UDP-N-acetyl-D-galactosamine biosynthesis II in an organism or community that the file does not name
Subsystem of filtered-Reactions.tbl (DriesClose/Validation-PaRMMoSaHN), a genome-scale metabolic model of an organism or community that the file does not name. It holds 12 reactions and 6 genes.

1. ATP:D-glucose 6-phosphotransferase, EC 2.7.1.1, 2.7.1.2
   D-Glucose + ATP → H+ + ADP + D-glucose-6-phosphate  (cytosol)
   Genes: KDHFCO_11945

2. D-glucose-6-phosphate aldose-ketose-isomerase, EC 5.3.1.9
   D-glucose-6-phosphate ⇌ D-fructose-6-phosphate  (cytosol)
   Genes: KDHFCO_12730

3. beta-D-Glucose 6-phosphate ketol-isomerase, EC 5.3.1.9
   beta-D-Glucose 6-phosphate ⇌ D-fructose-6-phosphate  (cytosol)
   Genes: KDHFCO_12730

4. alpha-D-Glucose 6-phosphate ketol-isomerase, EC 5.3.1.9
   D-glucose-6-phosphate ⇌ beta-D-Glucose 6-phosphate  (cytosol)
   Genes: KDHFCO_12730

5. D-glucosamine-6-phosphate aminohydrolase (ketol isomerizing), EC 3.5.99.6, 5.3.1.10
   H2O + D-Glucosamine phosphate → NH3 + D-fructose-6-phosphate  (cytosol)
   Genes: KDHFCO_04860

6. ATP:beta-D-glucose 6-phosphotransferase, EC 2.7.1.1, 2.7.1.2
   beta-D-Glucose + ATP → H+ + ADP + beta-D-Glucose 6-phosphate  (cytosol)
   Genes: KDHFCO_11945

7. Acetyl-CoA:D-glucosamine-6-phosphate N-acetyltransferase, EC 2.3.1.4
   Acetyl-CoA + D-Glucosamine phosphate → H+ + CoA + N-Acetyl-D-glucosamine 6-phosphate  (cytosol)
   Genes: KDHFCO_00630

8. N-Acetyl-D-glucosamine 1-phosphate 1,6-phosphomutase, EC 5.4.2.3, 2.7.5.2
   N-Acetyl-D-glucosamine 6-phosphate ⇌ N-Acetyl-D-glucosamine1-phosphate  (cytosol)
   Genes: KDHFCO_02345

9. UTP:N-acetyl-alpha-D-glucosamine-1-phosphate uridylyltransferase, EC 2.7.7.23
   UTP + N-Acetyl-D-glucosamine1-phosphate ⇌ PPi + UDP-N-acetylglucosamine  (cytosol)
   Genes: KDHFCO_10725

10. D-glucosamine-6-phosphate aminohydrolase (ketol isomerizing), EC 3.5.99.6, 5.3.1.10
   H2O + D-Glucosamine phosphate → NH3 + 6-O-phosphonato-beta-D-fructofuranose  (cytosol)
   Genes: KDHFCO_04860

11. alpha-D-Glucose 6-phosphate ketol-isomerase, EC 5.3.1.9
   6-O-phosphonato-alpha-D-glucopyranose ⇌ 6-O-phosphonato-beta-D-fructofuranose  (cytosol)
   Genes: KDHFCO_12730

12. ATP:alpha-D-glucose 6-phosphotransferase, EC 2.7.1.1, 2.7.1.2
   ATP + ALPHA-D-GLUCOSE → H+ + ADP + 6-O-phosphonato-alpha-D-glucopyranose  (cytosol)
   Genes: KDHFCO_11945